Mus musculus (SchroederLabWSU/ecMMU1868-TPS): Folate metabolism
Organism: Mus musculus
58 reactions and 13 genes.

reaction | equation | compartment | EC | gene rule | PMID
GGH_10FTHF7GLUe: Gamma-glutamyl hydrolase (10FTHF7GLU), extracellular | 10-Formyltetrahydrofolate-[Glu](7) + H2O → 10-Formyltetrahydrofolate-[Glu](6) + L-Glutamate | extracellular | - | Ggh | -
GGH_10FTHF6GLUe: Gamma-glutamyl hydrolase (10FTHF6GLU), extracellular | 10-Formyltetrahydrofolate-[Glu](6) + H2O → 10-Formyltetrahydrofolate-[Glu](5) + L-Glutamate | extracellular | - | Ggh | -
GGH_10FTHF5GLUe: Gamma-glutamyl hydrolase (10FTHF5GLU), extracellular | 10-Formyltetrahydrofolate-[Glu](5) + 4 H2O → 10-Formyltetrahydrofolate + 4 L-Glutamate | extracellular | - | Ggh | -
GGH_10FTHF7GLUl: Gamma-glutamyl hydrolase (10FTHF7GLU), lysosomal | 10-Formyltetrahydrofolate-[Glu](7) + H2O → 10-Formyltetrahydrofolate-[Glu](6) + L-Glutamate | lysosome | - | Ggh | -
GGH_10FTHF6GLUl: Gamma-glutamyl hydrolase (10FTHF6GLU), lysosomal | 10-Formyltetrahydrofolate-[Glu](6) + H2O → 10-Formyltetrahydrofolate-[Glu](5) + L-Glutamate | lysosome | - | Ggh | -
GGH_10FTHF5GLUl: Gamma-glutamyl hydrolase (10FTHF5GLU), lysosomal | 10-Formyltetrahydrofolate-[Glu](5) + 4 H2O → 10-Formyltetrahydrofolate + 4 L-Glutamate | lysosome | - | Ggh | -
GGH_7DHFe: Gamma-glutamyl hydrolase (7DHF), extracellular | Heptaglutamyl Folate (Dhf) + H2O → Hexaglutamyl Folate (Dhf) + L-Glutamate | extracellular | - | Ggh | -
GGH_6DHFe: Gamma-glutamyl hydrolase (6DHF), extracellular | Hexaglutamyl Folate (Dhf) + H2O → Pentaglutamyl Folate (Dhf) + L-Glutamate | extracellular | - | Ggh | -
GGH_5DHFe: Gamma-glutamyl hydrolase (5DHF), extracellular | Pentaglutamyl Folate (Dhf) + 4 H2O → 7,8-Dihydrofolate + 4 L-Glutamate | extracellular | - | Ggh | -
GGH_7DHFl: Gamma-glutamyl hydrolase (7DHF), lysosomal | Heptaglutamyl Folate (Dhf) + H2O → Hexaglutamyl Folate (Dhf) + L-Glutamate | lysosome | - | Ggh | -
GGH_6DHFl: Gamma-glutamyl hydrolase (6DHF), lysosomal | Hexaglutamyl Folate (Dhf) + H2O → Pentaglutamyl Folate (Dhf) + L-Glutamate | lysosome | - | Ggh | -
GGH_5DHFl: Gamma-glutamyl hydrolase (5DHF), lysosomal | Pentaglutamyl Folate (Dhf) + 4 H2O → 7,8-Dihydrofolate + 4 L-Glutamate | lysosome | - | Ggh | -
GGH_7THFe: Gamma-glutamyl hydrolase (7THF), extracellular | Heptaglutamyl Folate (Thf) + H2O → Hexaglutamyl Folate (Thf) + L-Glutamate | extracellular | - | Ggh | -
GGH_6THFe: Gamma-glutamyl hydrolase (6THF), extracellular | Hexaglutamyl Folate (Thf) + H2O → Pentaglutamyl Folate (Thf) + L-Glutamate | extracellular | - | Ggh | -
GGH_5THFe: Gamma-glutamyl hydrolase (5THF), extracellular | Pentaglutamyl Folate (Thf) + 4 H2O → 4 L-Glutamate + 5,6,7,8-Tetrahydrofolate | extracellular | - | Ggh | -
GGH_7THFl: Gamma-glutamyl hydrolase (7THF), lysosomal | Heptaglutamyl Folate (Thf) + H2O → Hexaglutamyl Folate (Thf) + L-Glutamate | lysosome | - | Ggh | -
GGH_6THFl: Gamma-glutamyl hydrolase (6THF), lysosomal | Hexaglutamyl Folate (Thf) + H2O → Pentaglutamyl Folate (Thf) + L-Glutamate | lysosome | - | Ggh | -
GGH_5THFl: Gamma-glutamyl hydrolase (5THF), lysosomal | Pentaglutamyl Folate (Thf) + 4 H2O → 4 L-Glutamate + 5,6,7,8-Tetrahydrofolate | lysosome | - | Ggh | -
MTHFD2m: Methylenetetrahydrofolate dehydrogenase (NAD), mitochondrial | 5,10-Methylenetetrahydrofolate + NAD+ ⇌ 5,10-Methenyltetrahydrofolate + NADH | mitochondrion | 1.5.1.15 | Mthfd2 | -
MTHFCm: Methenyltetrahydrifikate cyclohydrolase  mitochondrial | H2O + 5,10-Methenyltetrahydrofolate ⇌ 10-Formyltetrahydrofolate + H+ | mitochondrion | 1.5.1.15, 3.5.4.9 | Mthfd1l or Mthfd2 | -
FPGS7m_1: Folylpolyglutamate Synthetase (10Fthf), Mitochondrial | 10-Formyltetrahydrofolate + ATP + 4 L-Glutamate → 10-Formyltetrahydrofolate-[Glu](5) + ADP + 3 H2O + H+ + Orthophosphate | mitochondrion | - | Fpgs | -
FPGS8m: Folylpolyglutamate synthetase (10fthf), mitochondrial | 10-Formyltetrahydrofolate-[Glu](5) + ATP + L-Glutamate → 10-Formyltetrahydrofolate-[Glu](6) + ADP + H+ + Orthophosphate | mitochondrion | - | Fpgs | -
FPGS9m: Folylpolyglutamate synthetase (10fthf), mitochondrial | 10-Formyltetrahydrofolate-[Glu](6) + ATP + L-Glutamate → 10-Formyltetrahydrofolate-[Glu](7) + ADP + H+ + Orthophosphate | mitochondrion | - | Fpgs | -
MTHFDm: Methylenetetrahydrofolate dehydrogenase  NADP   mitochondrial | 5,10-Methylenetetrahydrofolate + NADP+ ⇌ 5,10-Methenyltetrahydrofolate + NADPH | mitochondrion | 1.5.1.5 | Mthfd1l or Mthfd2 or Mthfd1 | -
THFATm: Tetrahydrofolate aminomethyltransferase  mitochondrial | H2O + 5,10-Methenyltetrahydrofolate → 5-Formyltetrahydrofolate + H+ | mitochondrion | 2.1.2.10 | Amt | -
FTHFCLm: 5 formethyltetrahydrofolate cyclo ligase  mitochondrial | 5-Formyltetrahydrofolate + ATP → ADP + 5,10-Methenyltetrahydrofolate + Orthophosphate | mitochondrion | 6.3.3.2 | Mthfs or Mthfsl | -
r0514: Dihydrofolate:NADP+ oxidoreductase One carbon pool by folate / Folate biosynthesis EC:1.5.1.3 | Folate + NADPH → 7,8-Dihydrofolate + NADP+ | mitochondrion | 1.5.1.3 | Dhfr | -
FPGS4m_1: Folylpolyglutamate Synthetase (Dhf), Mitochondrial | ATP + 7,8-Dihydrofolate + 4 L-Glutamate → Pentaglutamyl Folate (Dhf) + ADP + 3 H2O + H+ + Orthophosphate | mitochondrion | - | Fpgs | -
FPGS5m: Folylpolyglutamate  synthetase (DHF), mitochondrial | Pentaglutamyl Folate (Dhf) + ATP + L-Glutamate → Hexaglutamyl Folate (Dhf) + ADP + H+ + Orthophosphate | mitochondrion | - | Fpgs | -
FPGS6m: Folylpolyglutamate synthetase (DHF), mitochondrial | Hexaglutamyl Folate (Dhf) + ATP + L-Glutamate → Heptaglutamyl Folate (Dhf) + ADP + H+ + Orthophosphate | mitochondrion | - | Fpgs | -
DHFRim: Dihydrofolate reductase  mitochondrial | 7,8-Dihydrofolate + H+ + NADPH → NADP+ + 5,6,7,8-Tetrahydrofolate | mitochondrion | 1.5.1.3 | Dhfr | -
FPGSm_1: Folylpolyglutamate Synthetase, Mitochondrial | ATP + 4 L-Glutamate + 5,6,7,8-Tetrahydrofolate → Pentaglutamyl Folate (Thf) + ADP + 3 H2O + H+ + Orthophosphate | mitochondrion | - | Fpgs | -
FPGS2m: Folylpolyglutamate synthetase, mitochondrial | Pentaglutamyl Folate (Thf) + ATP + L-Glutamate → Hexaglutamyl Folate (Thf) + ADP + H+ + Orthophosphate | mitochondrion | - | Fpgs | -
FPGS3m: Folylpolyglutamate synthetase, mitochondrial | Hexaglutamyl Folate (Thf) + ATP + L-Glutamate → Heptaglutamyl Folate (Thf) + ADP + H+ + Orthophosphate | mitochondrion | - | Fpgs | -
FTHFLmi: Formate tetrahydrofolate ligase  mitochondrial irreversible | ATP + Formate + 5,6,7,8-Tetrahydrofolate → 10-Formyltetrahydrofolate + ADP + Orthophosphate | mitochondrion | 6.3.4.3 | Mthfd1l or Mthfd1 | -
MTHFR3: 5 10 methylenetetrahydrofolatereductase  NADPH | 2 H+ + 5,10-Methylenetetrahydrofolate + NADPH → 5-Methyltetrahydrofolate + NADP+ | cytoplasm | 1.5.1.20 | Mthfr | -
MTHFR2: 5,10-methylenetetrahydrofolate reductase (NADH) | 2 H+ + 5,10-Methylenetetrahydrofolate + NADH ⇌ 5-Methyltetrahydrofolate + NAD+ | cytoplasm | 1.5.1.20 | Mthfr | -
FTHFCL: 5 formethyltetrahydrofolate cyclo ligase | 5-Formyltetrahydrofolate + ATP → ADP + 5,10-Methenyltetrahydrofolate + Orthophosphate | cytoplasm | 6.3.3.2 | Mthfs or Mthfsl | -
MTHFC: Methenyltetrahydrofolate cyclohydrolase | H2O + 5,10-Methenyltetrahydrofolate ⇌ 10-Formyltetrahydrofolate + H+ | cytoplasm | 1.5.1.15, 3.5.4.9 | Mthfd1 or Mthfd2l | -
FTHFDH: 10-formyltetrahydrofolate:NADP+ oxidoreductase | 10-Formyltetrahydrofolate + H2O + NADP+ → CO2 + H+ + NADPH + 5,6,7,8-Tetrahydrofolate | cytoplasm | 1.5.1.6 | Aldh1l1 or Aldh1l2 | -
r1382_1: Folylpolyglutamyl Synthetase | 6 ATP + 6 L-Glutamate + 5,6,7,8-Tetrahydrofolate → Heptaglutamyl Folate (Thf) + 6 ADP + 6 H+ + 6 Orthophosphate | cytoplasm | - | Fpgs | -
r1383_1: Gamma-Glutamyl Hydrolase | Heptaglutamyl Folate (Thf) + 6 H2O → 6 L-Glutamate + 5,6,7,8-Tetrahydrofolate | cytoplasm | - | Ggh | -
FPGS2: Folylpolyglutamate synthetase | Pentaglutamyl Folate (Thf) + ATP + L-Glutamate → Hexaglutamyl Folate (Thf) + ADP + H+ + Orthophosphate | cytoplasm | - | Fpgs | -
FPGS3: Folylpolyglutamate synthetase | Hexaglutamyl Folate (Thf) + ATP + L-Glutamate → Heptaglutamyl Folate (Thf) + ADP + H+ + Orthophosphate | cytoplasm | - | Fpgs | -
FPGS4_1: Folylpolyglutamate Synthetase (Dhf) | ATP + 7,8-Dihydrofolate + 4 L-Glutamate → Pentaglutamyl Folate (Dhf) + ADP + 3 H2O + H+ + Orthophosphate | cytoplasm | - | Fpgs | -
FPGS5: Folylpolyglutamate  synthetase (DHF) | Pentaglutamyl Folate (Dhf) + ATP + L-Glutamate → Hexaglutamyl Folate (Dhf) + ADP + H+ + Orthophosphate | cytoplasm | - | Fpgs | -
FPGS6: Folylpolyglutamate synthetase (DHF) | Hexaglutamyl Folate (Dhf) + ATP + L-Glutamate → Heptaglutamyl Folate (Dhf) + ADP + H+ + Orthophosphate | cytoplasm | - | Fpgs | -
FPGS8: Folylpolyglutamate synthetase (10fthf) | 10-Formyltetrahydrofolate-[Glu](5) + ATP + L-Glutamate → 10-Formyltetrahydrofolate-[Glu](6) + ADP + H+ + Orthophosphate | cytoplasm | - | Fpgs | -
FPGS9: Folylpolyglutamate synthetase (10fthf) | 10-Formyltetrahydrofolate-[Glu](6) + ATP + L-Glutamate → 10-Formyltetrahydrofolate-[Glu](7) + ADP + H+ + Orthophosphate | cytoplasm | - | Fpgs | -
FPGS7_1: Folylpolyglutamate Synthetase (10Fthf) | 10-Formyltetrahydrofolate + ATP + 4 L-Glutamate → 10-Formyltetrahydrofolate-[Glu](5) + ADP + 3 H2O + H+ + Orthophosphate | cytoplasm | - | Fpgs | -
FPGS_1: Folylpolyglutamate Synthetase | ATP + 4 L-Glutamate + 5,6,7,8-Tetrahydrofolate → Pentaglutamyl Folate (Thf) + ADP + 3 H2O + H+ + Orthophosphate | cytoplasm | - | Fpgs | -
DHFR: Dihydrofolate reductase | 7,8-Dihydrofolate + H+ + NADPH ⇌ NADP+ + 5,6,7,8-Tetrahydrofolate | cytoplasm | 1.5.1.3 | Dhfr | -
FTHFLi: Formate-tetrahydrofolate ligase | ATP + Formate + 5,6,7,8-Tetrahydrofolate → 10-Formyltetrahydrofolate + ADP + Orthophosphate | cytoplasm | 6.3.4.3 | Mthfd1 | -
MTHFD: Methylenetetrahydrofolate dehydrogenase (NADP) | 5,10-Methylenetetrahydrofolate + NADP+ ⇌ 5,10-Methenyltetrahydrofolate + NADPH | cytoplasm | 1.5.1.5 | Mthfd1 or Mthfr | -
MTHFD2i: Methylenetetrahydrofolate dehydrogenase  NAD | 5,10-Methylenetetrahydrofolate + NAD+ ⇌ 5,10-Methenyltetrahydrofolate + NADH | cytoplasm | 1.5.1.15 | Mthfd2l or Mthfd2 | -
FOLR2: Folate reductase | Folate + NADPH → 7,8-Dihydrofolate + NADP+ | cytoplasm | 1.5.1.3 | Dhfr | -
DHFR2i: Dihydrofolate reductase (NAD+) | 7,8-Dihydrofolate + H+ + NADH → NAD+ + 5,6,7,8-Tetrahydrofolate | cytoplasm | 1.5.1.3 | Dhfr | -
r0512: Dihydrofolate:NAD+ oxidoreductase Folate biosynthesis EC:1.5.1.3 | 7,8-Dihydrofolate + NAD+ ⇌ Folate + NADH | cytoplasm | 1.5.1.3 | Dhfr | -